AGORA2 Salmonella enterica subsp enterica serovar Hadar str 2012K 0272: Fluorobenzoate degradation
Organism: Salmonella enterica subsp enterica serovar Hadar str 2012K 0272
3 reactions and 1 gene.

reaction | equation | compartment | EC | gene rule | PMID
3-fluorocyclohexadiene-cis,cis-1,2-diol-1-carboxylate:NAD+oxidoreductase (decarboxylating) | 3-Fluorocyclohexadiene-cis,cis-1,2-diol-1-carboxylate + NAD+ => 3-Fluorocatechol + CO2 + NADH | cytosol | - | WP_001112171.1 | -
4-fluorocyclohexadiene-cis,cis-1,2-diol-1-carboxylate:NAD+oxidoreductase (decarboxylating) | 4-Fluorocyclohexadiene-cis,cis-1,2-diol-1-carboxylate + NAD+ <=> 4-Fluorocatechol + CO2 + NADH | cytosol | - | WP_001112171.1 | -
5-Fluorocyclohexadiene-cis,cis-1,2-diol-1-carboxylate:NAD+oxidoreductase (decarboxylating) | 5-Fluorocyclohexadiene-cis,cis-1,2-diol-1-carboxylate + NAD+ <=> 4-Fluorocatechol + CO2 + NADH | cytosol | - | WP_001112171.1 | -